One subsystem of AGORA 1.03 Enterococcus faecalis TX0104, a genome-scale metabolic model of Enterococcus faecalis TX0104: 142 reactions and 23 genes.

- 14-methyl-hexa-decanoyl-ACP + CoA ⇌ acyl carrier protein + fa12coa,Anteiso-C17:0 CoA Anteisoheptadecanoyl-CoA in the cytosol. 14-methyl-hexa-decanoyl-ACP[acyl-carrier-protein] transferase, encoded by 491074.3.peg.699.
- 2-methylbutanoyl-CoA(4-) + acyl carrier protein ⇌ 2-methylbutanoyl-ACP,2-methylbutyryl-ACP + CoA in the cytosol. 2-methylbutanoyl-CoA[acyl-carrier-protein] transferase, encoded by 491074.3.peg.699.
- 12-methyl-tetra-decanoyl-ACP + CoA ⇌ acyl carrier protein + fa4coa,Anteiso-C15:0 CoA Anteisopentadecanoyl-CoA in the cytosol. 12-methyl-tetra-decanoyl-ACP[acyl-carrier-protein] transferase, encoded by 491074.3.peg.699.
- acyl carrier protein + isobutyryl-CoA(4-) ⇌ 2-methylpropionyl-ACP,isobutyryl-ACP + CoA in the cytosol. 2-methylpropionyl-CoA[acyl-carrier-protein] transferase, encoded by 491074.3.peg.699.
- 14-methyl-pentadecanoyl-ACP + CoA ⇌ acyl carrier protein + fa6coa,Iso-C16:0 CoA Isohexadecanoyl-CoA in the cytosol. 14-methyl-pentadecanoyl-ACP[acyl-carrier-protein] transferase, encoded by 491074.3.peg.699.
- 15-methyl-hexa-decanoyl-ACP + CoA ⇌ acyl carrier protein + fa11coa, Iso-C17:0 CoA Isoheptadecanoyl-CoA in the cytosol. 15-methyl-hexa-decanoyl-ACP[acyl-carrier-protein] transferase, encoded by 491074.3.peg.699.
- 13-methyl-tetra-decanoyl-ACP + CoA ⇌ acyl carrier protein + fa3coa,Iso-C15:0 CoA Isopentadecanoyl-CoA in the cytosol. 13-methyl-tetra-decanoyl-ACP[acyl-carrier-protein] transferase, encoded by 491074.3.peg.699.
- 12-methyl-tridecanoyl-ACP + CoA ⇌ acyl carrier protein + fa1coa,Iso-C14:0 CoA Isotetradecanoyl-CoA in the cytosol. 12-methyl-tridecanoyl-ACP[acyl-carrier-protein] transferase, encoded by 491074.3.peg.699.
- acyl carrier protein + Isovaleryl-CoA ⇌ 3-methylbutanoyl-ACP,isovaleryl-ACP + CoA in the cytosol. 3-methylbutanoyl-CoA[acyl-carrier-protein] transferase, encoded by 491074.3.peg.699.
- CoA + Palmitoyl-ACP (n-C16:0ACP) ⇌ acyl carrier protein + Palmitoyl-CoA (n-C16:0CoA) in the cytosol. hexadecanoyl-ACP[acyl-carrier-protein] transferase, encoded by 491074.3.peg.699.
- CoA + Octadecanoyl-ACP (n-C18:0ACP) ⇌ acyl carrier protein + Stearoyl-CoA (n-C18:0CoA) in the cytosol. stearyl-ACP[acyl-carrier-protein] transferase, encoded by 491074.3.peg.699.
- CoA + Myristoyl-ACP (n-C14:0ACP) ⇌ acyl carrier protein + Tetradecanoyl-CoA (n-C14:0CoA) in the cytosol. tetradecanoyl-ACP[acyl-carrier-protein] transferase, encoded by 491074.3.peg.699.
- 1-tetradecanoyl-sn-glycerol 3-phosphate + Tetradecanoyl-CoA (n-C14:0CoA) → CoA + 1,2-ditetradecanoyl-sn-glycerol 3-phosphate in the cytosol. myristoyl-1-acylglycerol-3-phosphate O-acyltransferase, encoded by 491074.3.peg.1129.
- CTP + H+ + 1,2-ditetradecanoyl-sn-glycerol 3-phosphate → CDP-1,2-ditetradecanoylglycerol + Diphosphate in the cytosol. CDP-diacylglycerol synthetase (n-C14:0) (EC 2.7.7.41), encoded by 491074.3.peg.903.
- CDP-1,2-ditetradecanoylglycerol + Glycerol 3-phosphate → CMP + H+ + Phosphatidylglycerophosphate (ditetradecanoyl, n-C14:0) in the cytosol. Phosphatidylglycerol synthase (n-C14:0), encoded by 491074.3.peg.1787.
- 1-octadecanoyl-sn-glycerol 3-phosphate + Stearoyl-CoA (n-C18:0CoA) → CoA + 1,2-dioctadecanoyl-sn-glycerol 3-phosphate in the cytosol. stearoyl-1-acylglycerol-3-phosphate O-acyltransferase, encoded by 491074.3.peg.1129.
- CTP + H+ + 1,2-dioctadecanoyl-sn-glycerol 3-phosphate → CDP-1,2-dioctadecanoylglycerol + Diphosphate in the cytosol. CDP-diacylglycerol synthetase (n-C18:0) (EC 2.7.7.41), encoded by 491074.3.peg.903.
- CDP-1,2-dioctadecanoylglycerol + Glycerol 3-phosphate → CMP + H+ + Phosphatidylglycerophosphate (dioctadecanoyl, n-C18:0) in the cytosol. Phosphatidylglycerol synthase (n-C18:0) (EC 2.7.8.5), encoded by 491074.3.peg.1787.
- 1-hexadecanoyl-sn-glycerol 3-phosphate + Palmitoyl-CoA (n-C16:0CoA) → CoA + 1,2-dihexadecanoyl-sn-glycerol 3-phosphate in the cytosol. palmitoyl-1-acylglycerol-3-phosphate O-acyltransferase, encoded by 491074.3.peg.1129.
- CTP + H+ + 1,2-dihexadecanoyl-sn-glycerol 3-phosphate → CDP-1,2-dihexadecanoylglycerol + Diphosphate in the cytosol. CDP-diacylglycerol synthetase (n-C16:0) (EC 2.7.7.41), encoded by 491074.3.peg.903.
- CDP-1,2-dihexadecanoylglycerol + Glycerol 3-phosphate → CMP + H+ + Phosphatidylglycerophosphate (dihexadecanoyl, n-C16:0) in the cytosol. Phosphatidylglycerol synthase (n-C16:0) (EC 2.7.8.5), encoded by 491074.3.peg.1787.
- 1-isotetradecanoyl-sn-glycerol 3-phosphate (12-methyl-tridecanoyl, iso-C14) + fa1coa,Iso-C14:0 CoA Isotetradecanoyl-CoA → CoA + H+ + 1,2-diisotetradecanoyl-sn-glycerol 3-phosphate (12-methyl-tridecanoyl, iso-C14) in the cytosol. isotetradecanoyl-1-acylglycerol-3-phosphate O-acyltransferase, encoded by 491074.3.peg.1129.
- CTP + H+ + 1,2-diisotetradecanoyl-sn-glycerol 3-phosphate (12-methyl-tridecanoyl, iso-C14) → CDP-1,2-diisotetradecanoylglycerol (12-methyl-tridecanoyl, iso-C14) + Diphosphate in the cytosol. isotetradecanoyl-phosphatidate cytidylyltransferase, encoded by 491074.3.peg.903.
- CDP-1,2-diisotetradecanoylglycerol (12-methyl-tridecanoyl, iso-C14) + Glycerol 3-phosphate → CMP + H+ + Phosphatidylglycerophosphate (12-methyltridecanoyl, iso-C14) in the cytosol. isotetradecanoyl-CDPdiacylglycerolsn-glycerol-3-phosphate 3-phosphatidyltransferase, encoded by 491074.3.peg.1787.
- Glycerol 3-phosphate + H+ + fa1coa,Iso-C14:0 CoA Isotetradecanoyl-CoA → 1-isotetradecanoyl-sn-glycerol 3-phosphate (12-methyl-tridecanoyl, iso-C14) + CoA in the cytosol. isotetradecanoyl-glycerol-3-phosphate O-acyltransferase, encoded by 491074.3.peg.1822 and 491074.3.peg.258.
- 1-isopentadecanoyl-sn-glycerol 3-phosphate (13-methyl-tetradecanoyl, iso-C15) + fa3coa,Iso-C15:0 CoA Isopentadecanoyl-CoA → CoA + H+ + 1,2-diisopentadecanoyl-sn-glycerol 3-phosphate (13-methyl-tetradecanoyl, iso-C15) in the cytosol. isopentadecanoyl-1-acylglycerol-3-phosphate O-acyltransferase, encoded by 491074.3.peg.1129.
- CTP + H+ + 1,2-diisopentadecanoyl-sn-glycerol 3-phosphate (13-methyl-tetradecanoyl, iso-C15) → CDP-1,2-diisopentadecanoylglycerol (13-methyl-tetradecanoyl, iso-C15) + Diphosphate in the cytosol. isopentadecanoyl-phosphatidate cytidylyltransferase, encoded by 491074.3.peg.903.
- CDP-1,2-diisopentadecanoylglycerol (13-methyl-tetradecanoyl, iso-C15) + Glycerol 3-phosphate → CMP + H+ + Phosphatidylglycerophosphate (13-methyltetradecanoyl, iso-C15) in the cytosol. isopentadecanoyl-CDPdiacylglycerolsn-glycerol-3-phosphate 3-phosphatidyltransferase, encoded by 491074.3.peg.1787.
- Glycerol 3-phosphate + H+ + fa3coa,Iso-C15:0 CoA Isopentadecanoyl-CoA → 1-isopentadecanoyl-sn-glycerol 3-phosphate (13-methyl-tetradecanoyl, iso-C15) + CoA in the cytosol. isopentadecanoyl-glycerol-3-phosphate O-acyltransferase, encoded by 491074.3.peg.1822 and 491074.3.peg.258.
- 1-isoheptadecanoyl-sn-glycerol 3-phosphate (15-methyl-hexadecanoyl, iso-C17) + fa11coa, Iso-C17:0 CoA Isoheptadecanoyl-CoA → CoA + 1,2-diisoheptadecanoyl-sn-glycerol 3-phosphate (15-methyl-hexadecanoyl, iso-C17) in the cytosol. isoheptadecanoyl-1-acylglycerol-3-phosphate O-acyltransferase, encoded by 491074.3.peg.1129.
- CTP + H+ + 1,2-diisoheptadecanoyl-sn-glycerol 3-phosphate (15-methyl-hexadecanoyl, iso-C17) → CDP-1,2-diisoheptadecanoylglycerol (15-methyl-hexadecanoyl, iso-C17) + Diphosphate in the cytosol. isoheptadecanoyl-phosphatidate cytidylyltransferase, encoded by 491074.3.peg.903.
- CDP-1,2-diisoheptadecanoylglycerol (15-methyl-hexadecanoyl, iso-C17) + Glycerol 3-phosphate → CMP + H+ + Phosphatidylglycerophosphate (15-methyl-hexadecanoyl, iso-C17) in the cytosol. isoheptadecanoyl-CDPdiacylglycerolsn-glycerol-3-phosphate 3-phosphatidyltransferase, encoded by 491074.3.peg.1787.
- Glycerol 3-phosphate + fa11coa, Iso-C17:0 CoA Isoheptadecanoyl-CoA → 1-isoheptadecanoyl-sn-glycerol 3-phosphate (15-methyl-hexadecanoyl, iso-C17) + CoA in the cytosol. isoheptadecanoyl-glycerol-3-phosphate O-acyltransferase, encoded by 491074.3.peg.1822 and 491074.3.peg.258.
- 1-isohexadecanoyl-sn-glycerol 3-phosphate (14-methyl-pentadecanoyl, iso-C16) + fa6coa,Iso-C16:0 CoA Isohexadecanoyl-CoA → CoA + H+ + 1,2-diisohexadecanoyl-sn-glycerol 3-phosphate (14-methyl-pentadecanoyl, iso-C16) in the cytosol. isohexadecanoyl-1-acylglycerol-3-phosphate O-acyltransferase, encoded by 491074.3.peg.1129.
- CTP + H+ + 1,2-diisohexadecanoyl-sn-glycerol 3-phosphate (14-methyl-pentadecanoyl, iso-C16) → CDP-1,2-diisohexadecanoylglycerol (14-methyl-pentadecanoyl, iso-C16) + Diphosphate in the cytosol. isohexadecanoyl-phosphatidate cytidylyltransferase, encoded by 491074.3.peg.903.
- CDP-1,2-diisohexadecanoylglycerol (14-methyl-pentadecanoyl, iso-C16) + Glycerol 3-phosphate → CMP + H+ + Phosphatidylglycerophosphate (14-methylpentadecanoyl, iso-C16) in the cytosol. isohexadecanoyl-CDPdiacylglycerolsn-glycerol-3-phosphate 3-phosphatidyltransferase, encoded by 491074.3.peg.1787.
- Glycerol 3-phosphate + H+ + fa6coa,Iso-C16:0 CoA Isohexadecanoyl-CoA → 1-isohexadecanoyl-sn-glycerol 3-phosphate (14-methyl-pentadecanoyl, iso-C16) + CoA in the cytosol. isohexadecanoyl-glycerol-3-phosphate O-acyltransferase, encoded by 491074.3.peg.1822 and 491074.3.peg.258.
- 1-anteisopentadecanoyl-sn-glycerol 3-phosphate (12-methyl-tetradecanoyl, anteiso-C15) + fa4coa,Anteiso-C15:0 CoA Anteisopentadecanoyl-CoA → CoA + H+ + 1,2-dianteisopentadecanoyl-sn-glycerol 3-phosphate (12-methyl-tetradecanoyl, anteiso-C15) in the cytosol. anteisopentadecanoyl-1-acylglycerol-3-phosphate O-acyltransferase, encoded by 491074.3.peg.1129.
- CTP + H+ + 1,2-dianteisopentadecanoyl-sn-glycerol 3-phosphate (12-methyl-tetradecanoyl, anteiso-C15) → CDP-1,2-dianteisopentadecanoylglycerol (12-methyl-tetradecanoyl, anteiso-C15) + Diphosphate in the cytosol. anteisopentadecanoyl-phosphatidate cytidylyltransferase, encoded by 491074.3.peg.903.
- CDP-1,2-dianteisopentadecanoylglycerol (12-methyl-tetradecanoyl, anteiso-C15) + Glycerol 3-phosphate → CMP + H+ + Phosphatidylglycerophosphate (12-methyl-tetradecanoyl, anteiso-C15) in the cytosol. anteisopentadecanoyl-CDPdiacylglycerolsn-glycerol-3-phosphate 3-phosphatidyltransferase, encoded by 491074.3.peg.1787.
- fa4coa,Anteiso-C15:0 CoA Anteisopentadecanoyl-CoA + Glycerol 3-phosphate + H+ → 1-anteisopentadecanoyl-sn-glycerol 3-phosphate (12-methyl-tetradecanoyl, anteiso-C15) + CoA in the cytosol. anteisopentadecanoyl-glycerol-3-phosphate O-acyltransferase, encoded by 491074.3.peg.1822 and 491074.3.peg.258.
- 1-anteisoheptadecanoyl-sn-glycerol 3-phosphate (14-methyl-hexadecanoyl, anteiso-C17) + fa12coa,Anteiso-C17:0 CoA Anteisoheptadecanoyl-CoA → CoA + 1,2-dianteisoheptadecanoyl-sn-glycerol 3-phosphate (14-methyl-hexadecanoyl, anteiso-C17) in the cytosol. anteisoheptadecanoyl-1-acylglycerol-3-phosphate O-acyltransferase, encoded by 491074.3.peg.1129.
- CTP + H+ + 1,2-dianteisoheptadecanoyl-sn-glycerol 3-phosphate (14-methyl-hexadecanoyl, anteiso-C17) → CDP-1,2-dianteisoheptadecanoylglycerol (14-methyl-hexadecanoyl, anteiso-C17) + Diphosphate in the cytosol. anteisoheptadecanoyl-phosphatidate cytidylyltransferase, encoded by 491074.3.peg.903.
- CDP-1,2-dianteisoheptadecanoylglycerol (14-methyl-hexadecanoyl, anteiso-C17) + Glycerol 3-phosphate → CMP + H+ + Phosphatidylglycerophosphate (14-methyl-hexadecanoyl, anteiso-C17) in the cytosol. anteisoheptadecanoyl-CDPdiacylglycerolsn-glycerol-3-phosphate 3-phosphatidyltransferase, encoded by 491074.3.peg.1787.
- fa12coa,Anteiso-C17:0 CoA Anteisoheptadecanoyl-CoA + Glycerol 3-phosphate → 1-anteisoheptadecanoyl-sn-glycerol 3-phosphate (14-methyl-hexadecanoyl, anteiso-C17) + CoA in the cytosol. anteisoheptadecanoyl-glycerol-3-phosphate O-acyltransferase, encoded by 491074.3.peg.1822 and 491074.3.peg.258.
- Acetyl-CoA + H2O + 2,3,4,5-Tetrahydrodipicolinate ⇌ N Acetyl L 2 amino 6 oxopimelate + CoA in the cytosol. apolipoprotein N acyl transferase, encoded by 491074.3.peg.512.
- 2 Phosphatidylglycerol (ditetradecanoyl, n-C14:0) ⇌ cardiolipin (tetratetradecanoyl, n-C14:0) + Glycerol in the cytosol. myristoyl-cardiolipin synthase, encoded by 491074.3.peg.1481 or 491074.3.peg.226.
- 2 Phosphatidylglycerol (dihexadecanoyl, n-C16:0) ⇌ cardiolipin (tetrahexadecanoyl, n-C16:0) + Glycerol in the cytosol. palmitoyl-cardiolipin synthase, encoded by 491074.3.peg.1481 or 491074.3.peg.226.
- 2 Phosphatidylglycerol (dioctadecanoyl, n-C18:0) ⇌ cardiolipin (tetraoctadecanoyl, n-C18:0) + Glycerol in the cytosol. stearoyl-cardiolipin synthase, encoded by 491074.3.peg.1481 or 491074.3.peg.226.
- 2 Phosphatidylglycerol (12-methyl-tetradecanoyl, anteiso-C15) ⇌ cardiolipin (12-methyl-tetradecanoyl, anteiso-C15) + Glycerol in the cytosol. anteisopentadecanoyl-cardiolipin synthase, encoded by 491074.3.peg.1481 or 491074.3.peg.226.
- 2 Phosphatidylglycerol (14-methyl-hexadecanoyl, anteiso-C17) ⇌ cardiolipin (14-methyl-hexadecanoyl, anteiso-C17) + Glycerol in the cytosol. anteisoheptadecanoyl-cardiolipin synthase, encoded by 491074.3.peg.1481 or 491074.3.peg.226.
- 2 Phosphatidylglycerol (12-methyltridecanoyl, iso-C14) ⇌ cardiolipin (12-methyl-tridecanoyl, iso-C14) + Glycerol in the cytosol. isotetradecanoyl-cardiolipin synthase, encoded by 491074.3.peg.1481 or 491074.3.peg.226.
- 2 Phosphatidylglycerol (13-methyltetradecanoyl, iso-C15) ⇌ cardiolipin (13-methyl-tetradecanoyl, iso-C15) + Glycerol in the cytosol. isopentadecanoyl-cardiolipin synthase, encoded by 491074.3.peg.1481 or 491074.3.peg.226.
- 2 Phosphatidylglycerol (14-methylpentadecanoyl, iso-C16) ⇌ cardiolipin (14-methyl-pentadecanoyl, iso-C16) + Glycerol in the cytosol. isohexadecanoyl-cardiolipin synthase, encoded by 491074.3.peg.1481 or 491074.3.peg.226.
- 2 Phosphatidylglycerol (15-methyl-hexadecanoyl, iso-C17) ⇌ cardiolipin (15-methyl-hexadecanoyl, iso-C17) + Glycerol in the cytosol. isoheptadecanoyl-cardiolipin synthase, encoded by 491074.3.peg.1481 or 491074.3.peg.226.
- Glycerol + NAD+ → glycerone + H+ + NADH in the cytosol. Glycerol dehydrogenase (EC 1.1.1.6), encoded by 491074.3.peg.1792 or 491074.3.peg.1942 or 491074.3.peg.54.
- ATP + Glycerol → ADP + Glycerol 3-phosphate + H+ in the cytosol. Glycerol Kinase (EC 2.7.1.30), encoded by 491074.3.peg.1632.
- Dodecanoyl-ACP (n-C12:0ACP) + Glycerol 3-phosphate → 1-acyl-sn-glycerol 3-phosphate(2-) + acyl carrier protein in the cytosol. glycerol-3-phosphate acyltransferase (C12:0) (EC 2.3.1.15), encoded by 491074.3.peg.1822 and 491074.3.peg.258.
- 1-acyl-sn-glycerol 3-phosphate(2-) + Dodecanoyl-ACP (n-C12:0ACP) → acyl carrier protein + 1,2-didodecanoyl-sn-glycerol 3-phosphate in the cytosol. 1-tetradecanoyl-sn-glycerol 3-phosphate O-acyltransferase (n-C12:0) (EC 2.3.1.51), encoded by 491074.3.peg.1129.
- CTP + H+ + 1,2-didodecanoyl-sn-glycerol 3-phosphate → CDP-1,2-didodecanoylglycerol + Diphosphate in the cytosol. CDP-diacylglycerol synthetase (n-C12:0) (EC 2.7.7.41), encoded by 491074.3.peg.903.
- CDP-1,2-didodecanoylglycerol + Glycerol 3-phosphate → CMP + H+ + Phosphatidylglycerophosphate (didodecanoyl, n-C12:0) in the cytosol. Phosphatidylglycerol synthase (n-C12:0) (EC 2.7.8.5), encoded by 491074.3.peg.1787.
- 1-acyl-sn-glycerol 3-phosphate(2-) + H2O → laurate + Glycerol 3-phosphate + H+ in the cytosol. Lysophospholipase L1 (2-acylglycerophosphotidate, n-C12:0), encoded by 491074.3.peg.2112.
- Glycerol 3-phosphate + Myristoyl-ACP (n-C14:0ACP) → 1-tetradecanoyl-sn-glycerol 3-phosphate + acyl carrier protein in the cytosol. glycerol-3-phosphate acyltransferase (C14:0) (EC 2.3.1.15), encoded by 491074.3.peg.1822 and 491074.3.peg.258.
- 1-tetradecanoyl-sn-glycerol 3-phosphate + Myristoyl-ACP (n-C14:0ACP) → acyl carrier protein + 1,2-ditetradecanoyl-sn-glycerol 3-phosphate in the cytosol. 1-tetradecanoyl-sn-glycerol 3-phosphate O-acyltransferase (n-C14:0) (EC 2.3.1.51), encoded by 491074.3.peg.1129.
- 1-tetradecanoyl-sn-glycerol 3-phosphate + H2O → Glycerol 3-phosphate + H+ + tetradecanoate (n-C14:0) in the cytosol. Lysophospholipase L1 (2-acylglycerophosphotidate, n-C14:0), encoded by 491074.3.peg.2112.
- Glycerol 3-phosphate + cis-tetradec-7-enoyl-[acyl-carrier protein] (n-C14:1) → 1-tetradec-7-enoyl-sn-glycerol 3-phosphate + acyl carrier protein in the cytosol. glycerol-3-phosphate acyltransferase (C14:1) (EC 2.3.1.15), encoded by 491074.3.peg.1822 and 491074.3.peg.258.
- 1-tetradec-7-enoyl-sn-glycerol 3-phosphate + cis-tetradec-7-enoyl-[acyl-carrier protein] (n-C14:1) → acyl carrier protein + 1,2-ditetradec-7-enoyl-sn-glycerol 3-phosphate in the cytosol. 1-tetradec-7-enoyl-sn-glycerol 3-phosphate O-acyltransferase (n-C14:1) (EC 2.3.1.51), encoded by 491074.3.peg.1129.
- CTP + H+ + 1,2-ditetradec-7-enoyl-sn-glycerol 3-phosphate → CDP-1,2-ditetradec-7-enoylglycerol + Diphosphate in the cytosol. CDP-diacylglycerol synthetase (n-C14:1) (EC 2.7.7.41), encoded by 491074.3.peg.903.
- CDP-1,2-ditetradec-7-enoylglycerol + Glycerol 3-phosphate → CMP + H+ + Phosphatidylglycerophosphate (ditetradec-7-enoyl, n-C14:1) in the cytosol. Phosphatidylglycerol synthase (n-C14:1), encoded by 491074.3.peg.1787.
- 1-tetradec-7-enoyl-sn-glycerol 3-phosphate + H2O → Glycerol 3-phosphate + H+ + tetradecenoate (n-C14:1) in the cytosol. Lysophospholipase L1 (2-acylglycerophosphotidate, n-C14:1), encoded by 491074.3.peg.2112.
- Glycerol 3-phosphate + Palmitoyl-ACP (n-C16:0ACP) → 1-hexadecanoyl-sn-glycerol 3-phosphate + acyl carrier protein in the cytosol. glycerol-3-phosphate acyltransferase (C16:0) (EC 2.3.1.15), encoded by 491074.3.peg.1822 and 491074.3.peg.258.
- 1-hexadecanoyl-sn-glycerol 3-phosphate + Palmitoyl-ACP (n-C16:0ACP) → acyl carrier protein + 1,2-dihexadecanoyl-sn-glycerol 3-phosphate in the cytosol. 1-hexadecanoyl-sn-glycerol 3-phosphate O-acyltransferase (n-C16:0) (EC 2.3.1.51), encoded by 491074.3.peg.1129.
- 1-hexadecanoyl-sn-glycerol 3-phosphate + H2O → Glycerol 3-phosphate + H+ + Hexadecanoate (n-C16:0) in the cytosol. Lysophospholipase L1 (2-acylglycerophosphotidate, n-C16:0), encoded by 491074.3.peg.2112.
- Glycerol 3-phosphate + cis-hexadec-9-enoyl-[acyl-carrier protein] (n-C16:1) → 1-hexadec-9-enoyl-sn-glycerol 3-phosphate + acyl carrier protein in the cytosol. glycerol-3-phosphate acyltransferase (C16:1) (EC 2.3.1.15), encoded by 491074.3.peg.1822 and 491074.3.peg.258.
- 1-hexadec-9-enoyl-sn-glycerol 3-phosphate + cis-hexadec-9-enoyl-[acyl-carrier protein] (n-C16:1) → acyl carrier protein + 1,2-dihexadec-9-enoyl-sn-glycerol 3-phosphate in the cytosol. 1-hexadec-7-enoyl-sn-glycerol 3-phosphate O-acyltransferase (n-C16:1) (EC 2.3.1.51), encoded by 491074.3.peg.1129.
- CTP + H+ + 1,2-dihexadec-9-enoyl-sn-glycerol 3-phosphate → CDP-1,2-dihexadec-9-enoylglycerol + Diphosphate in the cytosol. CDP-diacylglycerol synthetase (n-C16:1) (EC 2.7.7.41), encoded by 491074.3.peg.903.
- CDP-1,2-dihexadec-9-enoylglycerol + Glycerol 3-phosphate → CMP + H+ + Phosphatidylglycerophosphate (dihexadec-9-enoyl, n-C16:1) in the cytosol. Phosphatidylglycerol synthase (n-C16:1) (EC 2.7.8.5), encoded by 491074.3.peg.1787.
- 1-hexadec-9-enoyl-sn-glycerol 3-phosphate + H2O → Glycerol 3-phosphate + H+ + Hexadecenoate (n-C16:1) in the cytosol. Lysophospholipase L1 (2-acylglycerophosphotidate, n-C16:1), encoded by 491074.3.peg.2112.
- Glycerol 3-phosphate + Octadecanoyl-ACP (n-C18:0ACP) → 1-octadecanoyl-sn-glycerol 3-phosphate + acyl carrier protein in the cytosol. glycerol-3-phosphate acyltransferase (C18:0) (EC 2.3.1.15), encoded by 491074.3.peg.1822 and 491074.3.peg.258.
- 1-octadecanoyl-sn-glycerol 3-phosphate + Octadecanoyl-ACP (n-C18:0ACP) → acyl carrier protein + 1,2-dioctadecanoyl-sn-glycerol 3-phosphate in the cytosol. 1-octadecanoyl-sn-glycerol 3-phosphate O-acyltransferase (n-C18:0) (EC 2.3.1.51), encoded by 491074.3.peg.1129.
- 1-octadecanoyl-sn-glycerol 3-phosphate + H2O → Glycerol 3-phosphate + H+ + octadecanoate (n-C18:0) in the cytosol. Lysophospholipase L1 (2-acylglycerophosphotidate, n-C18:0), encoded by 491074.3.peg.2112.
- Glycerol 3-phosphate + cis-octadec-11-enoyl-[acyl-carrier protein] (n-C18:1) → 1-octadec-11-enoyl-sn-glycerol 3-phosphate + acyl carrier protein in the cytosol. glycerol-3-phosphate acyltransferase (C18:1) (EC 2.3.1.15), encoded by 491074.3.peg.1822 and 491074.3.peg.258.
- 1-octadec-11-enoyl-sn-glycerol 3-phosphate + cis-octadec-11-enoyl-[acyl-carrier protein] (n-C18:1) → acyl carrier protein + 1,2-dioctadec-11-enoyl-sn-glycerol 3-phosphate in the cytosol. 1-octadec-7-enoyl-sn-glycerol 3-phosphate O-acyltransferase (n-C18:1) (EC 2.3.1.51), encoded by 491074.3.peg.1129.
- CTP + H+ + 1,2-dioctadec-11-enoyl-sn-glycerol 3-phosphate → CDP-1,2-dioctadec-11-enoylglycerol + Diphosphate in the cytosol. CDP-diacylglycerol synthetase (n-C18:1) (EC 2.7.7.41), encoded by 491074.3.peg.903.
- CDP-1,2-dioctadec-11-enoylglycerol + Glycerol 3-phosphate → CMP + H+ + Phosphatidylglycerophosphate (dioctadec-11-enoyl, n-C18:1) in the cytosol. Phosphatidylglycerol synthase (n-C18:1) (EC 2.7.8.5), encoded by 491074.3.peg.1787.
- 1-octadec-11-enoyl-sn-glycerol 3-phosphate + H2O → Glycerol 3-phosphate + H+ + octadecenoate (n-C18:1) in the cytosol. Lysophospholipase L1 (2-acylglycerophosphotidate, n-C18:1), encoded by 491074.3.peg.2112.
- CTP + Glycerol 3-phosphate + H+ → CDPglycerol + Diphosphate in the cytosol. glycerol-3-phosphate cytidylyltransferase (EC 2.7.7.39), encoded by 491074.3.peg.552.
- Glycerol 3-phosphate + NAD+ ⇌ Dihydroxyacetone phosphate + H+ + NADH in the cytosol. Glycerol-3-Phosphate Dehydrogenase (NAD) (EC 1.1.1.8, 1.1.1.94), encoded by 491074.3.peg.357.
- Dihydroxyacetone phosphate + H2O → glycerone + phosphate in the cytosol. Alkaline Phosphatase (EC 3.1.3, 3.1.3.1, 3.1.3.2), encoded by 491074.3.peg.2715.
- Glycerol 3-phosphate + NADP+ ⇌ Dihydroxyacetone phosphate + H+ + NADPH in the cytosol. glycerol-3-phosphate dehydrogenase (NADP) (EC 1.1.1.94), encoded by 491074.3.peg.357.
- Glycerol 3-phosphate + O2 → Dihydroxyacetone phosphate + Hydrogen peroxide in the cytosol. glycerol 3 phosphate oxidase (EC 1.1.3.21), encoded by 491074.3.peg.1631.
- 1,2-Diacyl-sn-glycerol (didodecanoyl, n-C12:0) + ATP → ADP + H+ + 1,2-didodecanoyl-sn-glycerol 3-phosphate in the cytosol. diacylglycerol kinase (n-C12:0), encoded by 491074.3.peg.985.
- 1,2-Diacyl-sn-glycerol (ditetradecanoyl, n-C14:0) + ATP → ADP + H+ + 1,2-ditetradecanoyl-sn-glycerol 3-phosphate in the cytosol. diacylglycerol kinase (n-C14:0), encoded by 491074.3.peg.985.
- 1,2-Diacyl-sn-glycerol (ditetradec-7-enoyl, n-C14:1) + ATP → ADP + H+ + 1,2-ditetradec-7-enoyl-sn-glycerol 3-phosphate in the cytosol. diacylglycerol kinase (n-C14:1), encoded by 491074.3.peg.985.
- 1,2-Diacyl-sn-glycerol (dihexadecanoyl, n-C16:0) + ATP → ADP + H+ + 1,2-dihexadecanoyl-sn-glycerol 3-phosphate in the cytosol. diacylglycerol kinase (n-C16:0) (EC 2.7.1.107), encoded by 491074.3.peg.985.
- 1,2-Diacyl-sn-glycerol (dihexadec-9-enoyl, n-C16:1) + ATP → ADP + H+ + 1,2-dihexadec-9-enoyl-sn-glycerol 3-phosphate in the cytosol. diacylglycerol kinase (n-C16:1), encoded by 491074.3.peg.985.
- 1,2-Diacyl-sn-glycerol (dioctadecanoyl, n-C18:0) + ATP → ADP + H+ + 1,2-dioctadecanoyl-sn-glycerol 3-phosphate in the cytosol. diacylglycerol kinase (n-C18:0), encoded by 491074.3.peg.985.
- 1,2-Diacyl-sn-glycerol (dioctadec-11-enoyl, n-C18:1) + ATP → ADP + H+ + 1,2-dioctadec-11-enoyl-sn-glycerol 3-phosphate in the cytosol. diacylglycerol kinase (n-C18:1), encoded by 491074.3.peg.985.
- sn-Glycero-3-phosphocholine + H2O → Choline + Glycerol 3-phosphate + H+ in the cytosol. Glycerophosphodiester Phosphodiesterase (Glycerophosphocholine) (EC 3.1.4.2, 3.1.4.46), encoded by 491074.3.peg.1295 or 491074.3.peg.1609 or 491074.3.peg.2544 or 491074.3.peg.936.
- 1,2-Dianteisoheptadecanoyl-sn-glycerol + ATP → ADP + H+ + 1,2-dianteisoheptadecanoyl-sn-glycerol 3-phosphate (14-methyl-hexadecanoyl, anteiso-C17) in the cytosol. anteisoheptadecanoyl-Diacylglycerol kinase, encoded by 491074.3.peg.985.
- 1,2-Dianteisopentadecanoyl-sn-glycerol + ATP → ADP + H+ + 1,2-dianteisopentadecanoyl-sn-glycerol 3-phosphate (12-methyl-tetradecanoyl, anteiso-C15) in the cytosol. anteisopentadecanoyl-Diacylglycerol kinase, encoded by 491074.3.peg.985.
- 1,2-Diisoheptadecanoyl-sn-glycerol + ATP → ADP + H+ + 1,2-diisoheptadecanoyl-sn-glycerol 3-phosphate (15-methyl-hexadecanoyl, iso-C17) in the cytosol. isoheptadecanoyl-Diacylglycerol kinase, encoded by 491074.3.peg.985.
- 1,2-Diisohexadecanoyl-sn-glycerol + ATP → ADP + H+ + 1,2-diisohexadecanoyl-sn-glycerol 3-phosphate (14-methyl-pentadecanoyl, iso-C16) in the cytosol. isohexadecanoyl-Diacylglycerol kinase, encoded by 491074.3.peg.985.
- 1,2-Diisopentadecanoyl-sn-glycerol + ATP → ADP + H+ + 1,2-diisopentadecanoyl-sn-glycerol 3-phosphate (13-methyl-tetradecanoyl, iso-C15) in the cytosol. isopentadecanoyl-Diacylglycerol kinase, encoded by 491074.3.peg.985.
- 1,2-Diisotetradecanoyl-sn-glycerol + ATP → ADP + H+ + 1,2-diisotetradecanoyl-sn-glycerol 3-phosphate (12-methyl-tridecanoyl, iso-C14) in the cytosol. isotetradecanoyl-Diacylglycerol kinase, encoded by 491074.3.peg.985.
- 1-Acyl-sn-glycero-3-phosphoethanolamine (n-C12:0) + H2O → laurate + sn-Glycero-3-phosphoethanolamine + H+ in the cytosol. Lysophospholipase L1 (2-acylglycerophosphoethanolamine, n-C12:0), encoded by 491074.3.peg.2112.
- sn-Glycero-3-phosphoethanolamine + H2O → Ethanolamine + Glycerol 3-phosphate + H+ in the cytosol. Glycerophosphodiester phosphodiesterase (Glycerophosphoethanolamine) (EC 3.1.4.2, 3.1.4.46), encoded by 491074.3.peg.1295 or 491074.3.peg.1609 or 491074.3.peg.2544 or 491074.3.peg.936.
- 1-Acyl-sn-glycero-3-phosphoethanolamine (n-C14:0) + H2O → sn-Glycero-3-phosphoethanolamine + H+ + tetradecanoate (n-C14:0) in the cytosol. Lysophospholipase L1 (2-acylglycerophosphoethanolamine, n-C14:0), encoded by 491074.3.peg.2112.
- 1-Acyl-sn-glycero-3-phosphoethanolamine (n-C14:1) + H2O → sn-Glycero-3-phosphoethanolamine + H+ + tetradecenoate (n-C14:1) in the cytosol. Lysophospholipase L1 (2-acylglycerophosphoethanolamine, n-C14:1), encoded by 491074.3.peg.2112.
- 1-Acyl-sn-glycero-3-phosphoethanolamine (n-C16:0) + H2O → sn-Glycero-3-phosphoethanolamine + H+ + Hexadecanoate (n-C16:0) in the cytosol. Lysophospholipase L1 (2-acylglycerophosphoethanolamine, n-C16:0), encoded by 491074.3.peg.2112.
- 1-Acyl-sn-glycero-3-phosphoethanolamine (n-C16:1) + H2O → sn-Glycero-3-phosphoethanolamine + H+ + Hexadecenoate (n-C16:1) in the cytosol. Lysophospholipase L1 (2-acylglycerophosphoethanolamine, n-C16:1), encoded by 491074.3.peg.2112.
- 1-Acyl-sn-glycero-3-phosphoethanolamine (n-C18:0) + H2O → sn-Glycero-3-phosphoethanolamine + H+ + octadecanoate (n-C18:0) in the cytosol. Lysophospholipase L1 (2-acylglycerophosphoethanolamine, n-C18:0), encoded by 491074.3.peg.2112.
- 1-Acyl-sn-glycero-3-phosphoethanolamine (n-C18:1) + H2O → sn-Glycero-3-phosphoethanolamine + H+ + octadecenoate (n-C18:1) in the cytosol. Lysophospholipase L1 (2-acylglycerophosphoethanolamine, n-C18:1), encoded by 491074.3.peg.2112.
- 1-Acyl-sn-glycero-3-phosphoglycerol (n-C12:0) + H2O → laurate + Glycerophosphoglycerol + H+ in the cytosol. Lysophospholipase L1 (2-acylglycerophosphoglycerol, n-C12:0), encoded by 491074.3.peg.2112.
- Glycerophosphoglycerol + H2O → Glycerol 3-phosphate + Glycerol + H+ in the cytosol. Glycerophosphodiester phosphodiesterase (Glycerophosphoglycerol) (EC 3.1.4.46), encoded by 491074.3.peg.1295 or 491074.3.peg.1609 or 491074.3.peg.2544 or 491074.3.peg.936.
- 1-Acyl-sn-glycero-3-phosphoglycerol (n-C14:0) + H2O → Glycerophosphoglycerol + H+ + tetradecanoate (n-C14:0) in the cytosol. Lysophospholipase L1 (2-acylglycerophosphoglycerol, n-C14:0), encoded by 491074.3.peg.2112.
- 1-Acyl-sn-glycero-3-phosphoglycerol (n-C14:1) + H2O → Glycerophosphoglycerol + H+ + tetradecenoate (n-C14:1) in the cytosol. Lysophospholipase L1 (2-acylglycerophosphoglycerol, n-C14:1), encoded by 491074.3.peg.2112.
- 1-Acyl-sn-glycero-3-phosphoglycerol (n-C16:0) + H2O → Glycerophosphoglycerol + H+ + Hexadecanoate (n-C16:0) in the cytosol. Lysophospholipase L1 (2-acylglycerophosphoglycerol, n-C16:0), encoded by 491074.3.peg.2112.
- 1-Acyl-sn-glycero-3-phosphoglycerol (n-C16:1) + H2O → Glycerophosphoglycerol + H+ + Hexadecenoate (n-C16:1) in the cytosol. Lysophospholipase L1 (2-acylglycerophosphoglycerol, n-C16:1), encoded by 491074.3.peg.2112.
- 1-Acyl-sn-glycero-3-phosphoglycerol (n-C18:0) + H2O → Glycerophosphoglycerol + H+ + octadecanoate (n-C18:0) in the cytosol. Lysophospholipase L1 (2-acylglycerophosphoglycerol, n-C18:0), encoded by 491074.3.peg.2112.
- 1-Acyl-sn-glycero-3-phosphoglycerol (n-C18:1) + H2O → Glycerophosphoglycerol + H+ + octadecenoate (n-C18:1) in the cytosol. Lysophospholipase L1 (2-acylglycerophosphoglycerol, n-C18:1), encoded by 491074.3.peg.2112.
- 2-dodecanoyl-sn-glycerol 3-phosphate + H2O → laurate + Glycerol 3-phosphate + 2 H+ in the cytosol. Lysophospholipase L2 (2-acylglycerophosphotidate, n-C12:0) (EC 3.1.1.5), encoded by 491074.3.peg.2112.
- 2-tetradecanoyl-sn-glycerol 3-phosphate + H2O → Glycerol 3-phosphate + 2 H+ + tetradecanoate (n-C14:0) in the cytosol. Lysophospholipase L2 (2-acylglycerophosphotidate, n-C14:0) (EC 3.1.1.5), encoded by 491074.3.peg.2112.
- 2-tetradec-7-enoyl-sn-glycerol 3-phosphate + H2O → Glycerol 3-phosphate + 2 H+ + tetradecenoate (n-C14:1) in the cytosol. Lysophospholipase L2 (2-acylglycerophosphotidate, n-C14:1) (EC 3.1.1.5), encoded by 491074.3.peg.2112.
- 2-hexadecanoyl-sn-glycerol 3-phosphate + H2O → Glycerol 3-phosphate + 2 H+ + Hexadecanoate (n-C16:0) in the cytosol. Lysophospholipase L2 (2-acylglycerophosphotidate, n-C16:0) (EC 3.1.1.5), encoded by 491074.3.peg.2112.
- 2-hexadec-9-enoyl-sn-glycerol 3-phosphate + H2O → Glycerol 3-phosphate + 2 H+ + Hexadecenoate (n-C16:1) in the cytosol. Lysophospholipase L2 (2-acylglycerophosphotidate, n-C16:1), encoded by 491074.3.peg.2112.
- 2-octadecanoyl-sn-glycerol 3-phosphate + H2O → Glycerol 3-phosphate + 2 H+ + octadecanoate (n-C18:0) in the cytosol. Lysophospholipase L2 (2-acylglycerophosphotidate, n-C18:0) (EC 3.1.1.5), encoded by 491074.3.peg.2112.
- 2-octadec-11-enoyl-sn-glycerol 3-phosphate + H2O → Glycerol 3-phosphate + 2 H+ + octadecenoate (n-C18:1) in the cytosol. Lysophospholipase L2 (2-acylglycerophosphotidate, n-C18:1), encoded by 491074.3.peg.2112.
- 2-Acyl-sn-glycero-3-phosphoethanolamine (n-C12:0) + H2O → laurate + sn-Glycero-3-phosphoethanolamine + H+ in the cytosol. Lysophospholipase L2 (2-acylglycerophosphoethanolamine, n-C12:0), encoded by 491074.3.peg.2112.
- 2-Acyl-sn-glycero-3-phosphoethanolamine (n-C14:0) + H2O → sn-Glycero-3-phosphoethanolamine + H+ + tetradecanoate (n-C14:0) in the cytosol. Lysophospholipase L2 (2-acylglycerophosphoethanolamine, n-C14:0), encoded by 491074.3.peg.2112.
- 2-Acyl-sn-glycero-3-phosphoethanolamine (n-C14:1) + H2O → sn-Glycero-3-phosphoethanolamine + H+ + tetradecenoate (n-C14:1) in the cytosol. Lysophospholipase L2 (2-acylglycerophosphoethanolamine, n-C14:1), encoded by 491074.3.peg.2112.
- 2-Acyl-sn-glycero-3-phosphoethanolamine (n-C16:0) + H2O → sn-Glycero-3-phosphoethanolamine + H+ + Hexadecanoate (n-C16:0) in the cytosol. Lysophospholipase L2 (2-acylglycerophosphoethanolamine, n-C16:0) (EC 3.1.1.5), encoded by 491074.3.peg.2112.
- 2-Acyl-sn-glycero-3-phosphoethanolamine (n-C16:1) + H2O → sn-Glycero-3-phosphoethanolamine + H+ + Hexadecenoate (n-C16:1) in the cytosol. Lysophospholipase L2 (2-acylglycerophosphoethanolamine, n-C16:1), encoded by 491074.3.peg.2112.
- 2-Acyl-sn-glycero-3-phosphoethanolamine (n-C18:0) + H2O → sn-Glycero-3-phosphoethanolamine + H+ + octadecanoate (n-C18:0) in the cytosol. Lysophospholipase L2 (2-acylglycerophosphoethanolamine, n-C18:0) (EC 3.1.1.5), encoded by 491074.3.peg.2112.
- 2-Acyl-sn-glycero-3-phosphoethanolamine (n-C18:1) + H2O → sn-Glycero-3-phosphoethanolamine + H+ + octadecenoate (n-C18:1) in the cytosol. Lysophospholipase L2 (2-acylglycerophosphoethanolamine, n-C18:1), encoded by 491074.3.peg.2112.
- 2-Acyl-sn-glycero-3-phosphoglycerol (n-C12:0) + H2O → laurate + Glycerophosphoglycerol + H+ in the cytosol. Lysophospholipase L2 (2-acylglycerophosphoglycerol, n-C12:0), encoded by 491074.3.peg.2112.
- 2-Acyl-sn-glycero-3-phosphoglycerol (n-C14:0) + H2O → Glycerophosphoglycerol + H+ + tetradecanoate (n-C14:0) in the cytosol. Lysophospholipase L2 (2-acylglycerophosphoglycerol, n-C14:0), encoded by 491074.3.peg.2112.
- 2-Acyl-sn-glycero-3-phosphoglycerol (n-C14:1) + H2O → Glycerophosphoglycerol + H+ + tetradecenoate (n-C14:1) in the cytosol. Lysophospholipase L2 (2-acylglycerophosphoglycerol, n-C14:1), encoded by 491074.3.peg.2112.
- 2-Acyl-sn-glycero-3-phosphoglycerol (n-C16:0) + H2O → Glycerophosphoglycerol + H+ + Hexadecanoate (n-C16:0) in the cytosol. Lysophospholipase L2 (2-acylglycerophosphoglycerol, n-C16:0), encoded by 491074.3.peg.2112.
- 2-Acyl-sn-glycero-3-phosphoglycerol (n-C16:1) + H2O → Glycerophosphoglycerol + H+ + Hexadecenoate (n-C16:1) in the cytosol. Lysophospholipase L2 (2-acylglycerophosphoglycerol, n-C16:1), encoded by 491074.3.peg.2112.
- 2-Acyl-sn-glycero-3-phosphoglycerol (n-C18:0) + H2O → Glycerophosphoglycerol + H+ + octadecanoate (n-C18:0) in the cytosol. Lysophospholipase L2 (2-acylglycerophosphoglycerol, n-C18:0), encoded by 491074.3.peg.2112.
- 2-Acyl-sn-glycero-3-phosphoglycerol (n-C18:1) + H2O → Glycerophosphoglycerol + H+ + octadecenoate (n-C18:1) in the cytosol. Lysophospholipase L2 (2-acylglycerophosphoglycerol, n-C18:1), encoded by 491074.3.peg.2112.

Subsystem: Glycerophospholipid metabolism